# Nucleotide metabolism - Neisseria gonorrhoeae NCCP11945
KEGG pathway ngk01232
Organism: Neisseria gonorrhoeae NCCP11945 (Prokaryotes > Bacteria > Betaproteobacteria > Neisseria)
Genes are placed on KEGG's reference pathway by orthology. The organism may not use every step.
Class: Pathway map

## Deoxyribonucleotide biosynthesis, ADP/GDP/CDP/UDP => dATP/dGTP/dCTP/dUTP (module M00053, complete in this genome)
(1) ADP => dADP. dADP + Thioredoxin disulfide + H2O <=> Thioredoxin + ADP (R02017, EC 1.17.4.1). Catalysed by ribonucleoside-diphosphate reductase alpha chain: NGK_1302; ribonucleoside-diphosphate reductase beta chain: NGK_1301.
(2) dADP <=> dATP. ATP + dADP <=> ADP + dATP (R01137, EC 2.7.4.6). Catalysed by nucleoside-diphosphate kinase: NGK_1320.
(3) New starting compound: GDP => dGDP. dGDP + Thioredoxin disulfide + H2O <=> GDP + Thioredoxin (R02019, EC 1.17.4.1). Catalysed by ribonucleoside-diphosphate reductase alpha chain: NGK_1302; ribonucleoside-diphosphate reductase beta chain: NGK_1301.
(4) dGDP <=> dGTP. ATP + dGDP <=> ADP + dGTP (R01857, EC 2.7.4.6). Catalysed by nucleoside-diphosphate kinase: NGK_1320.
(5) New starting compound: CDP => dCDP. dCDP + Thioredoxin disulfide + H2O <=> Thioredoxin + CDP (R02024, EC 1.17.4.1). Catalysed by ribonucleoside-diphosphate reductase alpha chain: NGK_1302; ribonucleoside-diphosphate reductase beta chain: NGK_1301.
(6) dCDP <=> dCTP. ATP + dCDP <=> ADP + dCTP (R02326, EC 2.7.4.6). Catalysed by nucleoside-diphosphate kinase: NGK_1320.
(7) New starting compound: UDP <=> dUDP. dUDP + Thioredoxin disulfide + H2O <=> Thioredoxin + UDP (R02018, EC 1.17.4.1). Catalysed by ribonucleoside-diphosphate reductase alpha chain: NGK_1302; ribonucleoside-diphosphate reductase beta chain: NGK_1301.
(8) dUDP <=> dUTP. ATP + dUDP <=> ADP + dUTP (R02331, EC 2.7.4.6). Catalysed by nucleoside-diphosphate kinase: NGK_1320.

## Pyrimidine deoxyribonucleotide biosynthesis, UDP => dTTP (module M00938, complete in this genome)
(1) UDP <=> dUDP. Reaction R02018 (NGK_1302, NGK_1301), as in step 7 of module M00053.
(2) dUDP <=> dUTP. Reaction R02331 (NGK_1320), as in step 8 of module M00053.
(3) dUTP => dUMP. dUTP + H2O <=> dUMP + Diphosphate (R02100, EC 3.6.1.23). Catalysed by dUTP diphosphatase: NGK_0631.
(4) dUMP => dTMP. dUMP + 5,10-Methylenetetrahydrofolate <=> Dihydrofolate + dTMP (R02101, EC 2.1.1.45). Catalysed by thymidylate synthase: NGK_1590.
(5) dTMP => dTDP. ATP + dTMP <=> ADP + dTDP (R02094, EC 2.7.4.9). Catalysed by dTMP kinase: NGK_0373.
(6) dTDP <=> dTTP. ATP + dTDP <=> ADP + dTTP (R02093, EC 2.7.4.6). Catalysed by nucleoside-diphosphate kinase: NGK_1320.

## Guanine ribonucleotide biosynthesis, IMP => GDP,GTP (module M00050, complete in this genome)
(1) IMP => Xanthosine 5'-phosphate. IMP + NAD+ + H2O <=> Xanthosine 5'-phosphate + NADH + H+ (R01130, EC 1.1.1.205). Catalysed by IMP dehydrogenase: NGK_1012.
(2) Xanthosine 5'-phosphate => GMP. ATP + Xanthosine 5'-phosphate + Ammonia <=> AMP + Diphosphate + GMP (R01230, EC 6.3.5.2). Catalysed by GMP synthase (glutamine-hydrolysing): NGK_2643. Alternatively: ATP + Xanthosine 5'-phosphate + L-Glutamine + H2O <=> AMP + Diphosphate + GMP + L-Glutamate (R01231, EC 6.3.5.2). Catalysed by GMP synthase (glutamine-hydrolysing): NGK_2643.
(3) GMP <=> GDP. ATP + GMP <=> ADP + GDP (R00332, EC 2.7.4.8). Catalysed by guanylate kinase: NGK_1531.
(4) GDP <=> GTP. ATP + GDP <=> ADP + GTP (R00330, EC 2.7.4.6). Catalysed by nucleoside-diphosphate kinase: NGK_1320.

## Pyrimidine ribonucleotide biosynthesis, UMP => UDP/UTP,CDP/CTP (module M00052, complete in this genome)
(1) UMP <=> UDP. ATP + UMP <=> ADP + UDP (R00158, EC 2.7.4.22). Catalysed by uridylate kinase: NGK_2269.
(2) UDP <=> UTP. ATP + UDP <=> ADP + UTP (R00156, EC 2.7.4.6). Catalysed by nucleoside-diphosphate kinase: NGK_1320.
(3) UTP => CTP. ATP + UTP + Ammonia <=> ADP + Orthophosphate + CTP (R00571, EC 6.3.4.2). Catalysed by CTP synthase: NGK_0301. Alternatively: ATP + UTP + L-Glutamine + H2O <=> ADP + Orthophosphate + CTP + L-Glutamate (R00573, EC 6.3.4.2). Catalysed by CTP synthase: NGK_0301.
(4) CTP <=> CDP. ATP + CDP <=> ADP + CTP (R00570, EC 2.7.4.6). Catalysed by nucleoside-diphosphate kinase: NGK_1320.

## Adenine ribonucleotide biosynthesis, IMP => ADP,ATP (module M00049, complete in this genome)
(1) IMP => N6-(1,2-Dicarboxyethyl)-AMP. GTP + IMP + L-Aspartate <=> GDP + Orthophosphate + N6-(1,2-Dicarboxyethyl)-AMP (R01135, EC 6.3.4.4). Catalysed by adenylosuccinate synthase: NGK_0558.
(2) N6-(1,2-Dicarboxyethyl)-AMP => AMP. N6-(1,2-Dicarboxyethyl)-AMP <=> Fumarate + AMP (R01083, EC 4.3.2.2). Catalysed by adenylosuccinate lyase: NGK_2109.
(3) AMP <=> ADP. ATP + AMP <=> 2 ADP (R00127, EC 2.7.4.3). Catalysed by adenylate kinase: NGK_0562.
(4) ADP <=> ATP. ATP + NDP <=> ADP + Nucleoside triphosphate (R00331, EC 2.7.4.6). Catalysed by nucleoside-diphosphate kinase: NGK_1320.

## Adenine ribonucleotide degradation, AMP => Urate (module M00958, partly present)
(1) AMP => IMP. Reaction R00181. No gene is listed for this step.
(2) IMP => Inosine. IMP + H2O <=> Inosine + Orthophosphate (R01126, EC 3.1.3.5). Catalysed by 5'/3'-nucleotidase: NGK_0724.
(3) From the substrate of step 1: AMP => Adenosine. AMP + H2O <=> Adenosine + Orthophosphate (R00183, EC 3.1.3.5). Catalysed by 5'/3'-nucleotidase: NGK_0724.
(4) Adenosine => Inosine. Adenosine + H2O <=> Inosine + Ammonia (R01560, EC 3.5.4.4). Catalysed by purine-nucleoside/S-methyl-5'-thioadenosine phosphorylase / adenosine deaminase: NGK_0428.
(5) Inosine <=> Hypoxanthine. Inosine + Orthophosphate <=> Hypoxanthine + alpha-D-Ribose 1-phosphate (R01863, EC 2.4.2.1). Catalysed by purine-nucleoside/S-methyl-5'-thioadenosine phosphorylase / adenosine deaminase: NGK_0428.
(6) Hypoxanthine => Xanthine. Reaction R01768 or R01769. No gene is listed for this step.
(7) Xanthine => Urate. Reaction R02103 or R02107. No gene is listed for this step.

## Guanine ribonucleotide degradation, GMP => Urate (module M00959, partly present)
(1) GMP => Guanosine. GMP + H2O <=> Guanosine + Orthophosphate (R01227, EC 3.1.3.5). Catalysed by 5'/3'-nucleotidase: NGK_0724.
(2) Guanosine <=> Guanine. Guanosine + Orthophosphate <=> Guanine + alpha-D-Ribose 1-phosphate (R02147, EC 2.4.2.1). Catalysed by purine-nucleoside/S-methyl-5'-thioadenosine phosphorylase / adenosine deaminase: NGK_0428.
(3) Guanine => Xanthine. Reaction R01676. No gene is listed for this step.
(4) Xanthine => Urate. Reaction R02103 or R02107. No gene is listed for this step.

## Further reactions
* Adenine <=> AMP. AMP + Diphosphate <=> Adenine + 5-Phospho-alpha-D-ribose 1-diphosphate (R00190, EC 2.4.2.7). Catalysed by adenine phosphoribosyltransferase: NGK_1532.
* Hypoxanthine => IMP. IMP + Diphosphate <=> Hypoxanthine + 5-Phospho-alpha-D-ribose 1-diphosphate (R01132, EC 2.4.2.8). Catalysed by hypoxanthine phosphoribosyltransferase: NGK_2201.
* dGMP => Deoxyguanosine. dGMP + H2O <=> Deoxyguanosine + Orthophosphate (R01968, EC 3.1.3.5). Catalysed by 5'/3'-nucleotidase: NGK_0724.
* Guanine => GMP. GMP + Diphosphate <=> Guanine + 5-Phospho-alpha-D-ribose 1-diphosphate (R01229, EC 2.4.2.8). Catalysed by hypoxanthine phosphoribosyltransferase: NGK_2201.
* dGMP <=> dGDP. ATP + dGMP <=> ADP + dGDP (R02090, EC 2.7.4.8). Catalysed by guanylate kinase: NGK_1531.
* Uracil => UMP. UMP + Diphosphate <=> Uracil + 5-Phospho-alpha-D-ribose 1-diphosphate (R00966, EC 2.4.2.9). Catalysed by uracil phosphoribosyltransferase: NGK_0510.
* UMP => Uridine. UMP + H2O <=> Uridine + Orthophosphate (R00963, EC 3.1.3.5). Catalysed by 5'/3'-nucleotidase: NGK_0724.
* CMP => Cytidine. CMP + H2O <=> Cytidine + Orthophosphate (R00511, EC 3.1.3.5). Catalysed by 5'/3'-nucleotidase: NGK_0724.
* CMP <=> CDP. ATP + CMP <=> ADP + CDP (R00512, EC 2.7.4.25). Catalysed by CMP/dCMP kinase: NGK_1311.
* dUMP => dUDP. ATP + dUMP <=> ADP + dUDP (R02098, EC 2.7.4.9). Catalysed by dTMP kinase: NGK_0373.
* dUMP => Deoxyuridine. dUMP + H2O <=> Deoxyuridine + Orthophosphate (R02102, EC 3.1.3.5). Catalysed by 5'/3'-nucleotidase: NGK_0724.
* dCMP => Deoxycytidine. dCMP + H2O <=> Deoxycytidine + Orthophosphate (R01664, EC 3.1.3.5). Catalysed by 5'/3'-nucleotidase: NGK_0724.
* dCMP <=> dCDP. ATP + dCMP <=> ADP + dCDP (R01665, EC 2.7.4.25). Catalysed by CMP/dCMP kinase: NGK_1311.
* dCTP => dUTP. dCTP + H2O <=> dUTP + Ammonia (R02325, EC 3.5.4.13). Catalysed by dCTP deaminase: NGK_0589.
* dTMP => Thymidine. dTMP + H2O <=> Thymidine + Orthophosphate (R01569, EC 3.1.3.5). Catalysed by 5'/3'-nucleotidase: NGK_0724.
* dTTP => dTMP. dTTP + H2O <=> dTMP + Diphosphate (R11323, EC 3.6.1.-). Catalysed by nucleoside triphosphate pyrophosphatase: NGK_0234.
* Adenosine <=> Adenine. Adenosine + Orthophosphate <=> Adenine + alpha-D-Ribose 1-phosphate (R01561, EC 2.4.2.1). Catalysed by purine-nucleoside/S-methyl-5'-thioadenosine phosphorylase / adenosine deaminase: NGK_0428.
* Xanthine => Xanthosine 5'-phosphate. Xanthosine 5'-phosphate + Diphosphate <=> Xanthine + 5-Phospho-alpha-D-ribose 1-diphosphate (R02142, EC 2.4.2.8). Catalysed by hypoxanthine phosphoribosyltransferase: NGK_2201.
* Xanthosine 5'-phosphate => Xanthosine. Xanthosine 5'-phosphate + H2O <=> Xanthosine + Orthophosphate (R02719, EC 3.1.3.5). Catalysed by 5'/3'-nucleotidase: NGK_0724.
* UTP => UMP. UTP + H2O <=> UMP + Diphosphate (R00662, EC 3.6.1.-). Catalysed by nucleoside triphosphate pyrophosphatase: NGK_0234.
* CTP => CMP. CTP + H2O <=> CMP + Diphosphate (R00515, EC 3.6.1.-). Catalysed by nucleoside triphosphate pyrophosphatase: NGK_0234.
* XTP => Xanthosine 5'-phosphate. XTP + H2O <=> Xanthosine 5'-phosphate + Diphosphate (R02720, EC 3.6.1.66). Catalysed by XTP/dITP diphosphohydrolase: NGK_0356.
* dIDP <=> dITP. ATP + dIDP <=> ADP + dITP (R03530, EC 2.7.4.6). Catalysed by nucleoside-diphosphate kinase: NGK_1320.
* dITP => 2'-Deoxyinosine 5'-phosphate. dITP + H2O <=> 2'-Deoxyinosine 5'-phosphate + Diphosphate (R03531, EC 3.6.1.66). Catalysed by XTP/dITP diphosphohydrolase: NGK_0356.
* 2'-Deoxyinosine 5'-phosphate => Deoxyinosine. 2'-Deoxyinosine 5'-phosphate + H2O <=> Deoxyinosine + Orthophosphate (R12958, EC 3.1.3.5). Catalysed by 5'/3'-nucleotidase: NGK_0724.
* IDP <=> ITP. ATP + IDP <=> ADP + ITP (R00722, EC 2.7.4.6). Catalysed by nucleoside-diphosphate kinase: NGK_1320.
* dAMP <=> dADP. ATP + dAMP <=> ADP + dADP (R01547, EC 2.7.4.3). Catalysed by adenylate kinase: NGK_0562.
* dAMP => Deoxyadenosine. dAMP + H2O <=> Deoxyadenosine + Orthophosphate (R02088, EC 3.1.3.5). Catalysed by 5'/3'-nucleotidase: NGK_0724.

## Modules complete in this genome
* Adenine ribonucleotide biosynthesis, IMP => ADP,ATP (M00049)
* Guanine ribonucleotide biosynthesis, IMP => GDP,GTP (M00050)
* Pyrimidine ribonucleotide biosynthesis, UMP => UDP/UTP,CDP/CTP (M00052)
* Deoxyribonucleotide biosynthesis, ADP/GDP/CDP/UDP => dATP/dGTP/dCTP/dUTP (M00053)
* Pyrimidine deoxyribonucleotide biosynthesis, UDP => dTTP (M00938)
